One subsystem of AGORA2 Enterococcus faecium Com12, a genome-scale metabolic model of Enterococcus faecium Com12, version 2.01: 160 reactions and 193 genes (part 1 of 2).

- 1,2-Diacyl-sn-glycerol (dioctadecanoyl, n-C18:0) [extracellular space] -> 1,2-Diacyl-sn-glycerol (dioctadecanoyl, n-C18:0) [cytosol]. 1,2 diacylglycerol transport (extracellular to cytoplasm, n-C18:0), no gene assigned.
- 1,5-Diaminopentane [cytosol] -> 1,5-Diaminopentane [extracellular space]. 1,5-Diaminopentane (cadaverine) export, no gene assigned.
- 2-Oxobutanoate [extracellular space] + H+ [extracellular space] <-> 2-Oxobutanoate [cytosol] + H+ [cytosol]. 2-Oxobutanoate transport via proton symport, reversible, no gene assigned.
- Acetaldehyde [extracellular space] <-> Acetaldehyde [cytosol]. Acetaldehyde Reversible Transport, no gene assigned. MetaNetX MNXR95212.
- N-acetyl-D-glucosamine [extracellular space] + H+ [extracellular space] -> N-acetyl-D-glucosamine [cytosol] + H+ [cytosol]. N-acetylglucosamine transport via proton symport irreversible, no gene assigned.
- N-acetyl-D-glucosamine [extracellular space] + Phosphoenolpyruvate [cytosol] -> N-acetyl-D-glucosamine 6-phosphate(2-) [cytosol] + Pyruvate [cytosol]. N-Acetyl-D-glucosamine transport via PEP:Pyr PTS (EC 2.7.1.69), encoded by EFVG_RS15950 and unknown gene and EFVG_RS15950 and EFVG_RS14505. MetaNetX MNXR81468.
- (R)-Acetoin [extracellular space] <-> (R)-Acetoin [cytosol]. R acetoin diffusion, no gene assigned.
- Acetate [extracellular space] <-> Acetate [cytosol]. acetate transporter, no gene assigned.
- Adenosine [extracellular space] + H+ [extracellular space] <-> Adenosine [cytosol] + H+ [cytosol]. Adenosine Transport Cnt3, no gene assigned. MetaNetX MNXR491.
- Adenosylcobalamin [extracellular space] + ATP [cytosol] + H2O [cytosol] -> Adenosylcobalamin [cytosol] + ADP [cytosol] + H+ [cytosol] + phosphate [cytosol]. Adenosylcobalamin transport via ABC system, encoded by 565662.4.2385_58.peg. MetaNetX MNXR79875.
- L-alanyl-L-aspartate [extracellular space] + ATP [cytosol] + H2O [cytosol] -> ADP [cytosol] + L-alanyl-L-aspartate [cytosol] + H+ [cytosol] + phosphate [cytosol]. L-alanyl-L-aspartate transport via ABC system, encoded by (EFVG_RS11390 or EFVG_RS16620 or EFVG_RS11035 or EFVG_RS13310) or (EFVG_RS13320 or EFVG_RS11025 or EFVG_RS11400) or (EFVG_RS11385 or EFVG_RS13315 or EFVG_RS11030) or (EFVG_RS16640 or EFVG_RS11015 or EFVG_RS13330 or EFVG_RS11405). MetaNetX MNXR66728.
- L-alanyl-L-glutamine [extracellular space] + ATP [cytosol] + H2O [cytosol] -> ADP [cytosol] + L-alanyl-L-glutamine [cytosol] + H+ [cytosol] + phosphate [cytosol]. L-alanyl-L-glutamine transport via ABC system, encoded by (EFVG_RS13310 or EFVG_RS11390 or EFVG_RS11035 or EFVG_RS16620) or (EFVG_RS11400 or EFVG_RS11025 or EFVG_RS13320) or (EFVG_RS13315 or EFVG_RS11030 or EFVG_RS11385) or (EFVG_RS11405 or EFVG_RS13330 or EFVG_RS11015 or EFVG_RS16640). MetaNetX MNXR66733.
- L-alanyl-L-glutamate [extracellular space] + ATP [cytosol] + H2O [cytosol] -> ADP [cytosol] + L-alanyl-L-glutamate [cytosol] + H+ [cytosol] + phosphate [cytosol]. L-alanyl-L-glutamate transport via ABC system, encoded by (EFVG_RS11390 or EFVG_RS16620 or EFVG_RS11035 or EFVG_RS13310) or (EFVG_RS13320 or EFVG_RS11025 or EFVG_RS11400) or (EFVG_RS13315 or EFVG_RS11030 or EFVG_RS11385) or (EFVG_RS13330 or EFVG_RS11405 or EFVG_RS16640 or EFVG_RS11015). MetaNetX MNXR27782.
- L-alanylglycine [extracellular space] + ATP [cytosol] + H2O [cytosol] -> ADP [cytosol] + L-alanylglycine [cytosol] + H+ [cytosol] + phosphate [cytosol]. L-alanylglycine transport via ABC system, encoded by (EFVG_RS16620 or EFVG_RS11390 or EFVG_RS11035 or EFVG_RS13310) or (EFVG_RS13320 or EFVG_RS11025 or EFVG_RS11400) or (EFVG_RS11030 or EFVG_RS13315 or EFVG_RS11385) or (EFVG_RS11405 or EFVG_RS13330 or EFVG_RS11015 or EFVG_RS16640). MetaNetX MNXR66734.
- L-alanyl-L-histidine [extracellular space] + ATP [cytosol] + H2O [cytosol] -> ADP [cytosol] + L-alanyl-L-histidine [cytosol] + H+ [cytosol] + phosphate [cytosol]. L-alanyl-L-histidine transport via ABC system, encoded by (EFVG_RS13310 or EFVG_RS11035 or EFVG_RS11390 or EFVG_RS16620) or (EFVG_RS11400 or EFVG_RS11025 or EFVG_RS13320) or (EFVG_RS13315 or EFVG_RS11030 or EFVG_RS11385) or (EFVG_RS16640 or EFVG_RS11015 or EFVG_RS13330 or EFVG_RS11405). MetaNetX MNXR66735.
- L-alanyl-L-leucine [extracellular space] + ATP [cytosol] + H2O [cytosol] -> ADP [cytosol] + L-alanyl-L-leucine [cytosol] + H+ [cytosol] + phosphate [cytosol]. L-alanyl-L-leucine transport via ABC system, encoded by (EFVG_RS11035 or EFVG_RS11390 or EFVG_RS16620 or EFVG_RS13310) or (EFVG_RS11400 or EFVG_RS11025 or EFVG_RS13320) or (EFVG_RS11030 or EFVG_RS13315 or EFVG_RS11385) or (EFVG_RS11405 or EFVG_RS13330 or EFVG_RS11015 or EFVG_RS16640). MetaNetX MNXR66736.
- L-alanine [extracellular space] <-> L-alanine [cytosol]. Transport of Alanine via Pat4, encoded by 565662.4.879.peg or 565662.4.1444.peg.
- L-alanyl-L-threonine [extracellular space] + ATP [cytosol] + H2O [cytosol] -> ADP [cytosol] + L-alanyl-L-threonine [cytosol] + H+ [cytosol] + phosphate [cytosol]. L-alanyl-L-threonine transport via ABC system, encoded by (EFVG_RS13310 or EFVG_RS11390 or EFVG_RS16620 or EFVG_RS11035) or (EFVG_RS11400 or EFVG_RS13320 or EFVG_RS11025) or (EFVG_RS13315 or EFVG_RS11030 or EFVG_RS11385) or (EFVG_RS13330 or EFVG_RS11405 or EFVG_RS16640 or EFVG_RS11015). MetaNetX MNXR79909.
- Arbutin [extracellular space] + Phosphoenolpyruvate [cytosol] -> Arbutin 6-phosphate [cytosol] + Pyruvate [cytosol]. arbutin transport via PEP:Pyr PTS, encoded by (EFVG_RS05405 or EFVG_RS06580) and (EFVG_RS06580 or EFVG_RS05405) and EFVG_RS14505 and (EFVG_RS06580 or EFVG_RS05405) and unknown gene. MetaNetX MNXR27756.
- L-arabinose [extracellular space] + ATP [cytosol] + H2O [cytosol] -> ADP [cytosol] + L-arabinose [cytosol] + H+ [cytosol] + phosphate [cytosol]. L-arabinose transport via ABC system (EC 3.6.3.17), encoded by (EFVG_RS17230 and EFVG_RS17225 and EFVG_RS17235) or EFVG_RS13250 or EFVG_RS09880 or EFVG_RS09875 or EFVG_RS09870. MetaNetX MNXR774.
- L-arabinose [extracellular space] + H+ [extracellular space] <-> L-arabinose [cytosol] + H+ [cytosol]. L-arabinose transport via proton symport, encoded by EFVG_RS13600. MetaNetX MNXR775.
- L-arginine [extracellular space] + H+ [extracellular space] -> L-arginine [cytosol] + H+ [cytosol]. L arginine transport in via proton symport, no gene assigned. MetaNetX MNXR786.
- L-arginine [extracellular space] + Ornithine [cytosol] <-> L-arginine [cytosol] + Ornithine [extracellular space]. Y+Lat2 Utilized Transport, encoded by 565662.4.718.peg or 565662.4.804.peg or 565662.4.889.peg. MetaNetX MNXR30738.
- Arsenobetaine [extracellular space] + ATP [cytosol] + H2O [cytosol] -> ADP [cytosol] + Arsenobetaine [cytosol] + H+ [cytosol] + phosphate [cytosol]. arsenobetaine transport in via ABC system, encoded by EFVG_RS13780 and EFVG_RS13780 and EFVG_RS13785. MetaNetX MNXR79898.
- ATP [cytosol] + Biotin [extracellular space] + H2O [cytosol] -> ADP [cytosol] + Biotin [cytosol] + H+ [cytosol] + phosphate [cytosol]. Biotin transport via ABC system, encoded by 565662.4.1416_16.peg. MetaNetX MNXR27598.
- calcium(2+) [extracellular space] + H+ [cytosol] -> calcium(2+) [cytosol] + H+ [extracellular space]. Calcium transport via proton antiport, irreversible, no gene assigned. MetaNetX MNXR1036.
- ATP [cytosol] + Cadmium [cytosol] + H2O [cytosol] -> ADP [cytosol] + Cadmium [extracellular space] + H+ [cytosol] + phosphate [cytosol]. cadmium transport out via ABC system (EC 3.6.3.3, 3.6.3.46), encoded by EFVG_RS06890 or EFVG_RS06895 or EFVG_RS14365 or EFVG_RS09730 or EFVG_RS06865. MetaNetX MNXR19981.
- Cadmium [cytosol] + H+ [extracellular space] + potassium [extracellular space] <-> Cadmium [extracellular space] + H+ [cytosol] + potassium [cytosol]. cadmium transport out via antiport, reversible, encoded by EFVG_RS14640. MetaNetX MNXR79902.
- potassium [extracellular space] <-> potassium [cytosol]. potassium transport via uniport reversible (facilitated diffusion), no gene assigned. MetaNetX MNXR3189.
- H+ [extracellular space] + potassium [cytosol] -> H+ [cytosol] + potassium [extracellular space]. potassium proton antiporter irreversible, encoded by EFVG_RS06080 or EFVG_RS14660.
- H+ [extracellular space] + potassium [extracellular space] + Zinc [cytosol] <-> H+ [cytosol] + potassium [cytosol] + Zinc [extracellular space]. Zinc transport out via antiport, encoded by EFVG_RS14640. MetaNetX MNXR27629.
- ATP [cytosol] + H2O [cytosol] + Zinc [extracellular space] -> ADP [cytosol] + H+ [cytosol] + phosphate [cytosol] + Zinc [cytosol]. zinc transport via ABC system (EC 3.6.3.5), encoded by EFVG_RS16145 and EFVG_RS16135 and EFVG_RS16140. MetaNetX MNXR5385.
- cellobiose [extracellular space] + Phosphoenolpyruvate [cytosol] -> 6-Phospho-beta-D-glucosyl-(1,4)-D-glucose [cytosol] + Pyruvate [cytosol]. cellobiose transport via PEPPyr PTS, encoded by ((EFVG_RS12325 or EFVG_RS14885 or EFVG_RS17180) and (EFVG_RS17190 or EFVG_RS10615 or EFVG_RS05455 or EFVG_RS13710 or EFVG_RS12310 or EFVG_RS13730 or EFVG_RS12330 or EFVG_RS14880 or EFVG_RS10660)) or (EFVG_RS06350 or EFVG_RS14890 or EFVG_RS12320 or EFVG_RS17170). MetaNetX MNXR66727.
- ATP [cytosol] + L-cysteinylglycine [extracellular space] + H2O [cytosol] -> ADP [cytosol] + L-cysteinylglycine [cytosol] + H+ [cytosol] + phosphate [cytosol]. L-cysteinylglycine transport via ABC system, encoded by (EFVG_RS13310 or EFVG_RS16620 or EFVG_RS11390 or EFVG_RS11035) or (EFVG_RS11400 or EFVG_RS11025 or EFVG_RS13320) or (EFVG_RS13315 or EFVG_RS11030 or EFVG_RS11385) or (EFVG_RS16640 or EFVG_RS11015 or EFVG_RS13330 or EFVG_RS11405). MetaNetX MNXR1130.
- ATP [cytosol] + Choline [extracellular space] + H2O [cytosol] -> ADP [cytosol] + Choline [cytosol] + H+ [cytosol] + phosphate [cytosol]. choline transport via ABC system, encoded by EFVG_RS11905 and EFVG_RS11910 and EFVG_RS11920 and EFVG_RS11915. MetaNetX MNXR1145.
- Choline [extracellular space] + H+ [extracellular space] <-> Choline [cytosol] + H+ [cytosol]. choline transport via proton symport, reversible, encoded by EFVG_RS13445. MetaNetX MNXR1146.
- ATP [cytosol] + Choline sulfate [extracellular space] + H2O [cytosol] -> ADP [cytosol] + Choline sulfate [cytosol] + H+ [cytosol] + phosphate [cytosol]. Choline ABC transport, encoded by EFVG_RS11910 and EFVG_RS11905 and EFVG_RS11920 and EFVG_RS11915. MetaNetX MNXR1157.
- Citrate [extracellular space] + H+ [extracellular space] -> Citrate [cytosol] + H+ [cytosol]. citrate transport in via proton symport, encoded by WP_002312305.1 or WP_002313675.1.
- CO2 [extracellular space] <-> CO2 [cytosol]. CO2 Transporter via Diffusion, no gene assigned. MetaNetX MNXR96810.
- Co2+ [cytosol] <-> Co2+ [extracellular space]. cobalt transport in/out via permease (no H+), encoded by EFVG_RS15015. MetaNetX MNXR82021.
- ATP [cytosol] + L-Carnitine [extracellular space] + H2O [cytosol] -> ADP [cytosol] + L-Carnitine [cytosol] + H+ [cytosol] + phosphate [cytosol]. L-carnitine transport via ABC system, encoded by EFVG_RS11915 and EFVG_RS11920 and EFVG_RS11905 and EFVG_RS11910. MetaNetX MNXR93923.
- ATP [cytosol] + crotonobetaine [extracellular space] + H2O [cytosol] -> ADP [cytosol] + crotonobetaine [cytosol] + H+ [cytosol] + phosphate [cytosol]. Crotono-betaine ABC transport, encoded by EFVG_RS13780 and EFVG_RS13785 and EFVG_RS13780. MetaNetX MNXR1315.
- D-alanine [extracellular space] + H+ [extracellular space] <-> D-alanine [cytosol] + H+ [cytosol]. D-Alanine Transport via Proton Symport, encoded by EFVG_RS11725 or (unknown gene and EFVG_RS11725). MetaNetX MNXR97135.
- ATP [cytosol] + Dextrin [extracellular space] + H2O [cytosol] -> ADP [cytosol] + Dextrin [cytosol] + H+ [cytosol] + phosphate [cytosol]. Dextrin uptake via ABC transporter, no gene assigned.
- ATP [cytosol] + Gemcitabine [extracellular space] + H2O [cytosol] -> ADP [cytosol] + Gemcitabine [cytosol] + H+ [cytosol] + phosphate [cytosol]. Gemcitabine (2,2-difluorodeoxycytidine) Purine nucleoside ABC transporter, no gene assigned.
- 2,2-Difluorodeoxyuridine [cytosol] -> 2,2-Difluorodeoxyuridine [extracellular space]. 2,2-Difluorodeoxyuridine export, no gene assigned.
- L-dopa [extracellular space] + Dopamine [cytosol] <-> L-dopa [cytosol] + Dopamine [extracellular space]. L-Dopa/Dopamine antiport, encoded by 565662.4.1648.peg.
- L-dopa [extracellular space] + Dopamine [cytosol] + H+ [cytosol] + Sodium [extracellular space] <-> L-dopa [cytosol] + Dopamine [extracellular space] + H+ [extracellular space] + Sodium [cytosol]. L-Dopa/Dopamine antiport via Na+ and proton, encoded by 565662.4.1649.peg.
- ATP [cytosol] + 2-deoxy-D-ribose [extracellular space] + H2O [cytosol] -> ADP [cytosol] + 2-deoxy-D-ribose [cytosol] + H+ [cytosol] + phosphate [cytosol]. Deoxyribose transport via ABC system, encoded by EFVG_RS12925 and unknown genes. MetaNetX MNXR53371.
- H+ [extracellular space] + D-serine [extracellular space] <-> H+ [cytosol] + D-serine [cytosol]. d_Serine transport via proton symport, encoded by EFVG_RS11725. MetaNetX MNXR1803.
- H+ [extracellular space] + D-lactate [extracellular space] <-> H+ [cytosol] + D-lactate [cytosol]. D-Lactate Transport via Proton Symport, no gene assigned. MetaNetX MNXR97838.
- Ethanol [extracellular space] + H+ [extracellular space] <-> Ethanol [cytosol] + H+ [cytosol]. ethanol reversible transport via proton symport, no gene assigned.
- ATP [cytosol] + Fe2+ [extracellular space] + H2O [cytosol] -> ADP [cytosol] + Fe2+ [cytosol] + H+ [cytosol] + phosphate [cytosol]. iron (II) transport via ABC system, encoded by WP_002314123.1 or EFVG_RS13800. MetaNetX MNXR2211.
- ATP [cytosol] + Fe3+ [extracellular space] + H2O [cytosol] -> ADP [cytosol] + Fe3+ [cytosol] + H+ [cytosol] + phosphate [cytosol]. iron (III) transport via ABC system (EC 3.6.3.30), no gene assigned. MetaNetX MNXR2227.
- ATP [cytosol] + Ferrichrome [extracellular space] + H2O [cytosol] -> ADP [cytosol] + Ferrichrome [cytosol] + H+ [cytosol] + phosphate [cytosol]. Ferrichrome transport via ABC module, encoded by EFVG_RS11465 and EFVG_RS11455 and EFVG_RS11470. MetaNetX MNXR2233.
- Formate [extracellular space] + H+ [extracellular space] <-> Formate [cytosol] + H+ [cytosol]. formate transport in via proton symport, encoded by EFVG_RS11595. MetaNetX MNXR2278.
- D-Fructose [extracellular space] + Phosphoenolpyruvate [cytosol] -> D-Fructose 1-phosphate [cytosol] + Pyruvate [cytosol]. D-fructose transport via PEP:Pyr PTS, encoded by EFVG_RS14505 and (EFVG_RS08040 or EFVG_RS13845) and (EFVG_RS13845 or EFVG_RS08040) and (EFVG_RS08040 or EFVG_RS13845 or EFVG_RS17480) and unknown gene. MetaNetX MNXR82881.
- D-Fructose [extracellular space] <-> D-Fructose [cytosol]. Transport of D-Fructose via Uniport, no gene assigned. MetaNetX MNXR99663.
- galactitol [extracellular space] + Phosphoenolpyruvate [cytosol] -> Galactitol 1-phosphate [cytosol] + Pyruvate [cytosol]. Galactitol transport via PEP:Pyr PTS, encoded by unknown genes and EFVG_RS14505 and unknown gene. MetaNetX MNXR2532.
- ATP [cytosol] + D-Galactose [extracellular space] + H2O [cytosol] -> ADP [cytosol] + D-Galactose [cytosol] + H+ [cytosol] + phosphate [cytosol]. D-galactose transport via ABC system (EC 3.6.3.17), no gene assigned. MetaNetX MNXR50923.
- D-Galactose [extracellular space] <-> D-Galactose [cytosol]. Galactose Transport (Uniport), no gene assigned. MetaNetX MNXR100025.
- D-Galactose [extracellular space] + 2 H+ [extracellular space] -> D-Galactose [cytosol] + 2 H+ [cytosol]. D-Galactose Transport via Proton Symport, encoded by EFVG_RS13600.
- D-Glucosamine [extracellular space] + Phosphoenolpyruvate [cytosol] -> D-Glucosamine 6-phosphate [cytosol] + Pyruvate [cytosol]. D-glucosamine transport via PEP:Pyr PTS, encoded by unknown gene and EFVG_RS14505. MetaNetX MNXR2545.
- ATP [cytosol] + gamma-butyrobetaine [extracellular space] + H2O [cytosol] -> ADP [cytosol] + gamma-butyrobetaine [cytosol] + H+ [cytosol] + phosphate [cytosol]. gbbtn[c] ABC transport, encoded by EFVG_RS13785 and EFVG_RS13780 and EFVG_RS13780. MetaNetX MNXR93926.
- ATP [cytosol] + D-glucose [extracellular space] + H2O [cytosol] -> ADP [cytosol] + D-glucose [cytosol] + H+ [cytosol] + phosphate [cytosol]. D-glucose transport via ABC system (EC 3.6.3.17), encoded by (EFVG_RS17230 and EFVG_RS17235 and EFVG_RS17225) or EFVG_RS13250. MetaNetX MNXR93922.
- D-glucose [extracellular space] + Phosphoenolpyruvate [cytosol] -> D-Glucose 6-phosphate [cytosol] + Pyruvate [cytosol]. D-glucose transport via PEP:Pyr PTS, encoded by unknown genes and EFVG_RS14505) or (EFVG_RS12760 and EFVG_RS12760). MetaNetX MNXR93928.
- ATP [cytosol] + L-glutamine [extracellular space] + H2O [cytosol] -> ADP [cytosol] + L-glutamine [cytosol] + H+ [cytosol] + phosphate [cytosol]. L-glutamine transport via ABC system (EC 3.6.3.21), encoded by EFVG_RS09570 and unknown genes. MetaNetX MNXR2704.
- 4-Aminobutanoate [cytosol] + L-glutamate [extracellular space] <-> 4-Aminobutanoate [extracellular space] + L-glutamate [cytosol]. 4-aminobutyrate/glutamate antiport, encoded by EFVG_RS08675. MetaNetX MNXR31598.
- ATP [cytosol] + Glycyl-L-asparagine [extracellular space] + H2O [cytosol] -> ADP [cytosol] + Glycyl-L-asparagine [cytosol] + H+ [cytosol] + phosphate [cytosol]. Glycyl-L-asparagine transport via ABC system, encoded by (EFVG_RS11035 or EFVG_RS11390 or EFVG_RS16620 or EFVG_RS13310) or (EFVG_RS11400 or EFVG_RS11025 or EFVG_RS13320) or (EFVG_RS11385 or EFVG_RS13315 or EFVG_RS11030) or (EFVG_RS13330 or EFVG_RS11405 or EFVG_RS16640 or EFVG_RS11015). MetaNetX MNXR66738.
- ATP [cytosol] + Glycyl-L-aspartate [extracellular space] + H2O [cytosol] -> ADP [cytosol] + Glycyl-L-aspartate [cytosol] + H+ [cytosol] + phosphate [cytosol]. Glycyl-L-aspartate transport via ABC system, encoded by (EFVG_RS11390 or EFVG_RS11035 or EFVG_RS16620 or EFVG_RS13310) or (EFVG_RS11025 or EFVG_RS13320 or EFVG_RS11400) or (EFVG_RS13315 or EFVG_RS11030 or EFVG_RS11385) or (EFVG_RS11015 or EFVG_RS16640 or EFVG_RS11405 or EFVG_RS13330). MetaNetX MNXR66732.
- ATP [cytosol] + glycine betaine [extracellular space] + H2O [cytosol] -> ADP [cytosol] + glycine betaine [cytosol] + H+ [cytosol] + phosphate [cytosol]. Glycine betaine transport via ABC system, encoded by (EFVG_RS13780 and EFVG_RS13785 and EFVG_RS13780) or EFVG_RS10130 or EFVG_RS10135 or EFVG_RS13785. MetaNetX MNXR2744.
- ATP [cytosol] + Gly-Cys [extracellular space] + H2O [cytosol] -> ADP [cytosol] + Gly-Cys [cytosol] + H+ [cytosol] + phosphate [cytosol]. Gly-Cys ABC transporter, encoded by (EFVG_RS11390 or EFVG_RS16620 or EFVG_RS11035 or EFVG_RS13310) or (EFVG_RS13320 or EFVG_RS11025 or EFVG_RS11400) or (EFVG_RS11030 or EFVG_RS13315 or EFVG_RS11385) or (EFVG_RS13330 or EFVG_RS11405 or EFVG_RS16640 or EFVG_RS11015). MetaNetX MNXR29608.
- Glycerol [cytosol] <-> Glycerol [extracellular space]. Glycerol Transport via Channel, encoded by EFVG_RS11550 or EFVG_RS12570. MetaNetX MNXR100343.
- ATP [cytosol] + Glycyl-L-glutamine [extracellular space] + H2O [cytosol] -> ADP [cytosol] + Glycyl-L-glutamine [cytosol] + H+ [cytosol] + phosphate [cytosol]. Glycyl-L-glutamine transport via ABC system, encoded by (EFVG_RS11390 or EFVG_RS16620 or EFVG_RS11035 or EFVG_RS13310) or (EFVG_RS13320 or EFVG_RS11025 or EFVG_RS11400) or (EFVG_RS11385 or EFVG_RS11030 or EFVG_RS13315) or (EFVG_RS13330 or EFVG_RS11405 or EFVG_RS16640 or EFVG_RS11015). MetaNetX MNXR66739.
- ATP [cytosol] + Glycyl-L-glutamate [extracellular space] + H2O [cytosol] -> ADP [cytosol] + Glycyl-L-glutamate [cytosol] + H+ [cytosol] + phosphate [cytosol]. Glycyl-L-glutamate transport via ABC system, encoded by (EFVG_RS13310 or EFVG_RS11390 or EFVG_RS16620 or EFVG_RS11035) or (EFVG_RS11400 or EFVG_RS11025 or EFVG_RS13320) or (EFVG_RS11030 or EFVG_RS13315 or EFVG_RS11385) or (EFVG_RS16640 or EFVG_RS11015 or EFVG_RS13330 or EFVG_RS11405). MetaNetX MNXR66729.
- Glycylleucine [extracellular space] + H+ [extracellular space] -> Glycylleucine [cytosol] + H+ [cytosol]. Transport of Glycylleucine by the Apical Pept1 Amino Acid Transporters, encoded by (EFVG_RS11035 or EFVG_RS11390 or EFVG_RS16620 or EFVG_RS13310) or (EFVG_RS11400 or EFVG_RS11025 or EFVG_RS13320) or (EFVG_RS11385 or EFVG_RS11030 or EFVG_RS13315) or (EFVG_RS13330 or EFVG_RS11405 or EFVG_RS16640 or EFVG_RS11015). MetaNetX MNXR100350.
- ATP [cytosol] + Glycyl-L-methionine [extracellular space] + H2O [cytosol] -> ADP [cytosol] + Glycyl-L-methionine [cytosol] + H+ [cytosol] + phosphate [cytosol]. Glycyl-L-methionine transport via ABC system, encoded by (EFVG_RS16620 or EFVG_RS11390 or EFVG_RS11035 or EFVG_RS13310) or (EFVG_RS13320 or EFVG_RS11025 or EFVG_RS11400) or (EFVG_RS11030 or EFVG_RS13315 or EFVG_RS11385) or (EFVG_RS16640 or EFVG_RS11015 or EFVG_RS13330 or EFVG_RS11405). MetaNetX MNXR66730.

Subsystem: Transport, extracellular